One subsystem of universe_bacteria (cdanielmachado/carveme), a genome-scale metabolic model of an organism or community that the file does not name: 21 reactions.
The model file names no subsystems; reactions are grouped by the subsystem or pathway that their identifiers have in BiGG, VMH, KEGG or MetaCyc, so a group may be only a fragment of its pathway.

- L-Lysine + O2 => 5-Aminopentanamide + CO2 + H2O + H+ in the cytosol. Lysine oxygenase (EC 1.13.12.2), no gene assigned.
- 5-Aminopentanamide + H2O + H+ => 5-Aminopentanoate + Ammonium in the cytosol. 5 aminopentanamide amidohydrolase, no gene assigned.
- 5-Aminopentanoate + 2-Oxoglutarate <=> L-Glutamate + 5-Oxopentanoate in the cytosol. 5-aminopentanoate:2-oxoglutarate aminotransferase (EC 2.6.1.48), no gene assigned.
- 2 Oxoadipate + L-Glutamate <=> L 2 Aminoadipate + 2-Oxoglutarate in the cytosol. 2 aminoadipate transaminase (EC 2.6.1.39), no gene assigned.
- 1,5-Diaminopentane + 2-Oxoglutarate => L-Glutamate + H2O + H+ + Piperideine in the cytosol. Cadaverine aminotranferase, no gene assigned.
- 2 H2O + NAD+ + Piperideine => 5-Aminopentanoate + H+ + NADH in the cytosol. Piperideine dehydrogenase (EC 1.5.1), no gene assigned.
- 2-Oxoglutarate + D-Lysine <=> 6-Amino-2-oxohexanoate + D-Glutamate in the cytosol. D Lysine2 oxoglutarate aminotransferase, no gene assigned.
- 6-Amino-2-oxohexanoate => Delta1-Piperideine-2-carboxylate + H2O in the cytosol. PPD2CSPp spontaneous cyclization reaction, no gene assigned.
- Delta1-Piperideine-2-carboxylate + H+ + NADPH => L-pipecolic acid; piperidine-2-carboxylic acid + NADP+ in the cytosol. L PipecolateNADP 2 oxidoreductase (EC 1.5.1.1, 1.5.1.21, 1.5.1.25), no gene assigned.
- L-pipecolic acid; piperidine-2-carboxylic acid + O2 => Hydrogen peroxide + H+ + 2,3,4,5-Tetrahydropyridine-2-carboxylate in the cytosol. L Pipecolateoxygen 1 6 oxidoreductase (EC 1.5.3.7), no gene assigned.
- H2O + H+ + 2,3,4,5-Tetrahydropyridine-2-carboxylate <=> L 2 Aminoadipate 6 semialdehyde in the cytosol. AAPSAS (EC 1.2.1.31, 1.4.1.18), no gene assigned.
- L 2 Aminoadipate 6 semialdehyde + H2O + NAD+ => L 2 Aminoadipate + 2 H+ + NADH in the cytosol. L-aminoadipate-semialdehyde dehydrogenase (NADH) (EC 1.2.1.31), no gene assigned.
- D-Lysine + Pyruvate <=> 6-Amino-2-oxohexanoate + D-Alanine in the cytosol. D Lysinepyruvate aminotransferase, no gene assigned.
- 2-Oxoglutarate + Glutarate + O2 => (S)-2-Hydroxyglutarate + CO2 + Succinate in the cytosol. Glutarate hydroxylase, no gene assigned.
- H2O + NAD+ + 5-Oxopentanoate <=> Glutarate + 2 H+ + NADH in the cytosol. Glutarate-semialdehyde:NAD+ oxidoreductase (EC 1.2.1.20), no gene assigned.
- ATP + CoA + Glutarate => ADP + Glutaryl-CoA mitochondria + Phosphate in the cytosol. Glutaryl-CoA synthetase (EC 6.2.1.6), no gene assigned.
- S-Glutaryldihydrolipoamide + CoA <=> Dihydrolipoamide + Glutaryl-CoA mitochondria in the cytosol. Glutaryl CoAdihydrolipoamide S succinyltransferase (EC 2.3.1.61), no gene assigned.
- FAD + Glutaryl-CoA mitochondria + H+ => Crotonoyl-CoA + CO2 + FADH2 in the cytosol. Glutaryl-CoA dehydrogenase (citosol) (EC 1.3.8.6, 1.3.99.7), no gene assigned.
- L-Lysine <=> D-Lysine in the cytosol. Lysine racemase (EC 5.1.1.5, 5.1.1.9), no gene assigned.
- FAD + H2O + D-Lysine => 6-Amino-2-oxohexanoate + FADH2 + Ammonium in the cytosol. D Amino acid dehydrogenase, no gene assigned.
- 2 Oxoadipate + H+ + Lipoamide => S-Glutaryldihydrolipoamide + CO2 in the cytosol. 2 Oxoadipatelipoamde 2 oxidoreductase decarboxylating and acceptor succinylating (EC 1.2.4.2), no gene assigned.

Subsystem: Lysine metabolism